Nucleotide Salvage Pathway in Pseudomonas aeruginosa PAO1
Subsystem of reference_database_700 (csiro/PLUM), a genome-scale metabolic model of Pseudomonas aeruginosa PAO1. It holds 25 reactions and 6 genes.
The model file names no subsystems; reactions are grouped by the subsystem or pathway that their identifiers have in BiGG, VMH, KEGG or MetaCyc, so a group may be only a fragment of its pathway.

1. adenine deaminase (ADD), EC 3.5.4.2
   Adenine + H2O + H+ → Hypoxanthine + Ammonium  (cytosol)
   Genes: PA0148

2. hypoxanthine phosphoribosyltransferase (Hypoxanthine) (HXPRT), EC 2.4.2.8
   Hypoxanthine + 5-Phospho-alpha-D-ribose 1-diphosphate → IMP + Diphosphate  (cytosol)
   Genes: PA4645

3. 5'-nucleotidase (IMP) (NTD11), EC 3.1.3.5, 3.1.3.99
   H2O + IMP → Inosine + Phosphate  (cytosol)
   Genes: surE [PA3625]

4. Inosine hydrolase (INSH), EC 3.2.2.1, 3.2.2.2, 3.2.2.8
   H2O + Inosine → Hypoxanthine + D-Ribose  (cytosol)

5. cytidylate kinase (CMP) (CYTK1), EC 2.7.4.14, 2.7.4.25
   ATP + CMP ⇌ CDP + ADP  (cytosol)
   Genes: cmk [PA3163]

6. guanine phosphoribosyltransferase (GUAPRT), EC 2.4.2.22, 2.4.2.7, 2.4.2.8
   5-Phospho-alpha-D-ribose 1-diphosphate + Guanine → GMP + Diphosphate  (cytosol)
   Genes: PA4645

7. 5'-nucleotidase (GMP) (NTD9), EC 3.1.3.5
   GMP + H2O → Guanosine + Phosphate  (cytosol)
   Genes: surE [PA3625]

8. 5'-nucleotidase (dUMP) (NTD1), EC 3.1.3.5, 3.1.3.89
   dUMP + H2O → Deoxyuridine + Phosphate  (cytosol)
   Genes: surE [PA3625]

9. 5'-nucleotidase (XMP) (NTD10), EC 3.1.3.5
   H2O + Xanthosine 5'-phosphate → Xanthosine + Phosphate  (cytosol)
   Genes: surE [PA3625]

10. 5'-nucleotidase (UMP) (NTD2), EC 3.1.3.5
   H2O + UMP → Uridine + Phosphate  (cytosol)
   Genes: surE [PA3625]

11. 5'-nucleotidase (dCMP) (NTD3), EC 3.1.3.5, 3.1.3.89
   dCMP + H2O → Deoxycytidine + Phosphate  (cytosol)
   Genes: surE [PA3625]

12. 5'-nucleotidase (CMP) (NTD4), EC 3.1.3.5, 3.1.3.91
   CMP + H2O → Cytidine + Phosphate  (cytosol)
   Genes: surE [PA3625]

13. 5'-nucleotidase (dTMP) (NTD5), EC 3.1.3.35, 3.1.3.5, 3.1.3.89
   dTMP + H2O → Thymidine + Phosphate  (cytosol)
   Genes: surE [PA3625]

14. 5'-nucleotidase (dAMP) (NTD6), EC 3.1.3.5, 3.1.3.89
   dAMP + H2O → Deoxyadenosine + Phosphate  (cytosol)
   Genes: surE [PA3625]

15. Deoxyadenosine deaminase (DADA), EC 3.5.4.4
   Deoxyadenosine + H2O + H+ → Deoxyinosine + Ammonium  (cytosol)
   Genes: PA0148

16. 5'-nucleotidase (AMP) (NTD7), EC 3.1.3.5
   AMP + H2O → Adenosine + Phosphate  (cytosol)
   Genes: surE [PA3625]

17. Adenosine deaminase (ADA), EC 3.5.4.4
   Adenosine + H2O + H+ → Inosine + Ammonium  (cytosol)
   Genes: PA0148

18. 5'-nucleotidase (dGMP) (NTD8), EC 3.1.3.5, 3.1.3.89
   dGMP + H2O → Deoxyguanosine + Phosphate  (cytosol)
   Genes: surE [PA3625]

19. ribonucleoside-triphosphate reductase (ATP) (RNTR1), EC 1.17.4.2
   ATP + Reduced thioredoxin → dATP + H2O + Oxidized thioredoxin  (cytosol)
   Genes: nrdD [PA1920]

20. ribonucleoside-triphosphate reductase (GTP) (RNTR2), EC 1.17.4.2
   GTP + Reduced thioredoxin → dGTP + H2O + Oxidized thioredoxin  (cytosol)
   Genes: nrdD [PA1920]

21. ribonucleoside-triphosphate reductase (CTP) (RNTR3), EC 1.17.4.2
   CTP + Reduced thioredoxin → dCTP + H2O + Oxidized thioredoxin  (cytosol)
   Genes: nrdD [PA1920]

22. dCTP deaminase (DCTPD), EC 3.5.4.13
   dCTP + H2O + H+ → dUTP + Ammonium  (cytosol)
   Genes: PA3480

23. ribonucleoside-triphosphate reductase (UTP) (RNTR4), EC 1.17.4.2
   UTP + Reduced thioredoxin → dUTP + H2O + Oxidized thioredoxin  (cytosol)
   Genes: nrdD [PA1920]

24. Peroxyureidoacrylate hydrolase (URACPAH), EC 3.5.1.110
   Ureidoacrylate peracid + H2O → Carbamate + Peroxyaminoacrylate + H+  (cytosol)

25. 3'-nucleotidase (CMP) (periplasm) (3NTD4pp), EC 3.1.3.6
   3 CMP C9H12N3O8P + H2O → Cytidine + Phosphate  (compartment p)